One subsystem of BF_BR (itsamit/BovineGut), a genome-scale metabolic model of an organism or community that the file does not name: 12 reactions and 13 genes.
The model file names no subsystems; reactions are grouped by the subsystem or pathway that their identifiers have in BiGG, VMH, KEGG or MetaCyc, so a group may be only a fragment of its pathway.

1. 2-Phosphoglycolate phosphohydrolase, EC 3.1.3.18
   2-Phosphoglycolate + H2O → Glycolate + Phosphate  (c0br)
   Genes: fig|6666666.1104739.peg.406

2. 1 2 Ethanediol NAD plus oxidoreductase, EC 1.1.1.77
   1,2-Ethanediol + NAD ⇌ NADH + H+ + Glycolaldehyde  (c0br)
   Genes: fig|6666666.1104739.peg.872

3. hydroxypyruvate carboxy lyase glycolaldehyde forming, EC 4.1.1.40
   H+ + Hydroxypyruvate ⇌ CO2 + Glycolaldehyde  (c0br)
   Genes: fig|6666666.1104739.peg.371 or fig|6666666.1104739.peg.206

4. (3R)-3-Hydroxybutanoyl-CoA hydro-lyase, EC 4.2.1.55
   (R)-3-Hydroxybutanoyl-CoA ⇌ Crotonyl-CoA + H2O  (c0bf)
   Genes: fig|6666666.1032887.peg.3545

5. R tartrate hydro lyase oxaloacetate forming, EC 4.2.1.32
   Tartrate → H2O + Oxaloacetate  (c0bf)
   Genes: fig|6666666.1032887.peg.2512 or fig|6666666.1032887.peg.2513

6. Oxalate:CoA ligase (AMP-forming), EC 6.2.1.8
   ATP + CoA + Oxalate ⇌ Oxalyl-CoA + PPi + AMP  (c0bf)
   Genes: fig|6666666.1032887.peg.2007

7. glycine synthase, EC 1.4.4.2, 1.8.1.4, 2.1.2.10
   NAD + Glycine + Tetrahydrofolate ⇌ NADH + CO2 + NH3 + 5-10-Methylenetetrahydrofolate  (c0bf)
   Genes: fig|6666666.1032887.peg.3157

8. 4 hydroxy 2 oxoglutarate glyoxylate lyase pyruvate forming, EC 4.1.3.16, 4.1.3.42
   4-Hydroxy-2-oxoglutarate ⇌ Pyruvate + Glyoxalate  (c0bf)
   Genes: ((fig|6666666.1032887.peg.2508) and (fig|6666666.1032887.peg.2508)) or fig|6666666.1032887.peg.2508

9. 2-Phosphoglycolate phosphohydrolase, EC 3.1.3.18
   2-Phosphoglycolate + H2O → Glycolate + Phosphate  (c0bf)
   Genes: fig|6666666.1032887.peg.2717

10. 1 2 Ethanediol NAD plus oxidoreductase, EC 1.1.1.77
   1,2-Ethanediol + NAD ⇌ Glycolaldehyde + NADH + H+  (c0bf)
   Genes: fig|6666666.1032887.peg.518

11. hydroxypyruvate carboxy lyase glycolaldehyde forming, EC 4.1.1.40
   Hydroxypyruvate + H+ ⇌ CO2 + Glycolaldehyde  (c0bf)
   Genes: fig|6666666.1032887.peg.126

12. (R)-3-Hydroxybutanoyl-CoA:NADP+ oxidoreductase, EC 1.1.1.36
   NADP + (R)-3-Hydroxybutanoyl-CoA ⇌ NADPH + H+ + Acetoacetyl-CoA  (c0bf)

Genes: fig|6666666.1104739.peg.406, fig|6666666.1104739.peg.872, fig|6666666.1104739.peg.371, fig|6666666.1104739.peg.206, fig|6666666.1032887.peg.3545, fig|6666666.1032887.peg.2512, fig|6666666.1032887.peg.2513, fig|6666666.1032887.peg.2007, fig|6666666.1032887.peg.3157, fig|6666666.1032887.peg.2508, fig|6666666.1032887.peg.2717, fig|6666666.1032887.peg.518, fig|6666666.1032887.peg.126

Subsystem: Glyoxylate and dicarboxylate metabolism